One subsystem of BR_LR (itsamit/BovineGut), a genome-scale metabolic model of an organism or community that the file does not name: 4 reactions and 2 genes.
The model file names no subsystems; reactions are grouped by the subsystem or pathway that their identifiers have in BiGG, VMH, KEGG or MetaCyc, so a group may be only a fragment of its pathway.

1. trans-2-Methyl-5-isopropylhexa-2,5-dienal dehydrogenase, EC 1.2.1.-
   trans-2-Methyl-5-isopropylhexa-2,5-dienal + H2O + NAD ⇌ trans-2-Methyl-5-isopropylhexa-2,5-dienoic acid + NADH + 2 H+  (c0br)
   Genes: fig|6666666.1104739.peg.1038

2. cis-2-Methyl-5-isopropylhexa-2,5-dienal dehydrogenase, EC 1.2.1.-
   cis-2-Methyl-5-isopropylhexa-2,5-dienal + H2O + NAD ⇌ cis-2-Methyl-5-isopropylhexa-2,5-dienoic acid + NADH + 2 H+  (c0br)
   Genes: fig|6666666.1104739.peg.1038

3. trans-2-Methyl-5-isopropylhexa-2,5-dienal dehydrogenase, EC 1.2.1.-
   trans-2-Methyl-5-isopropylhexa-2,5-dienal + H2O + NAD ⇌ trans-2-Methyl-5-isopropylhexa-2,5-dienoic acid + NADH + 2 H+  (c0lr)
   Genes: fig|6666666.1104740.peg.1033

4. cis-2-Methyl-5-isopropylhexa-2,5-dienal dehydrogenase, EC 1.2.1.-
   cis-2-Methyl-5-isopropylhexa-2,5-dienal + H2O + NAD ⇌ cis-2-Methyl-5-isopropylhexa-2,5-dienoic acid + NADH + 2 H+  (c0lr)
   Genes: fig|6666666.1104740.peg.1033

Genes: fig|6666666.1104739.peg.1038, fig|6666666.1104740.peg.1033

Subsystem: Limonene and pinene degradation